One subsystem of filtered-Reactions.tbl (DriesClose/Validation-PaRMMoSaHN), a genome-scale metabolic model of an organism or community that the file does not name: 8 reactions and 7 genes.

- 2 Acetyl-CoA <-> CoA + Acetoacetyl-CoA in the cytosol. Acetyl-CoA:acetyl-CoA C-acetyltransferase (EC 2.3.1.16, 2.3.1.9), encoded by MAHDIM_08525 or MAHDIM_10125.
- H2O + Acetyl-CoA + Acetoacetyl-CoA -> H+ + CoA + HMG-CoA in the cytosol. acetyl-CoA:acetoacetyl-CoA C-acetyltransferase (thioester-hydrolysing, carboxymethyl-forming) (EC 2.3.3.10, 4.1.3.5), encoded by MAHDIM_08530.
- 2 H+ + 2 NADPH + HMG-CoA -> 2 NADP + CoA + Mevalonic acid in the cytosol. (R)-Mevalonate:NADP+ oxidoreductase (CoA acylating) (EC 1.1.1.34), encoded by MAHDIM_08520.
- ATP + Mevalonic acid -> H+ + ADP + 5-phosphomevalonate in the cytosol. ATP:(R)-mevalonate 5-phosphotransferase (EC 2.7.1.36), encoded by MAHDIM_02650.
- ATP + 5-diphosphomevalonate -> Phosphate + CO2 + ADP + Isopentenyldiphosphate in the cytosol. ATP:(R)-5-diphosphomevalonate carboxy-lyase (adding ATP; isopentenyl-diphosphate-forming) (EC 4.1.1.33), encoded by MAHDIM_02655.
- Isopentenyldiphosphate <-> DMAPP in the cytosol. Isopentenyl-diphosphate delta3-delta2-isomerase (EC 5.3.3.2), encoded by MAHDIM_02665.
- Acetyl-CoA + Butyryl-CoA <-> CoA + 3-Oxohexanoyl-CoA in the cytosol. butanoyl-CoA:acetyl-CoA C-butanoyltransferase (EC 2.3.1.9, 2.3.1.16), encoded by MAHDIM_08525 or MAHDIM_10125.
- Isopentenyl phosphate <-> DMAP in the cytosol. Isopentenyl phosphate isomerase (EC 5.3.3.2), encoded by MAHDIM_02665.

Genes: MAHDIM_08525, MAHDIM_10125, MAHDIM_02655, MAHDIM_02665, MAHDIM_08530, MAHDIM_08520, MAHDIM_02650

Subsystem: mevalonate pathway I